One subsystem of Pseudomonas_E_iridis_S37_bc32_testmultiplegenomes (TheMEMOLab/SalmonMicrobialGenomeAtlas_SMGA), a genome-scale metabolic model of an organism or community that the file does not name: 151 reactions and 26 genes (part 1 of 2).

- 1,2-Diacyl-sn-glycerol (didodecanoyl, n-C12:0) + ATP -> ADP + H+ + 1,2-didodecanoyl-sn-glycerol 3-phosphate in the cytosol. diacylglycerol kinase (n-C12:0), encoded by Pseudomonas_E_iridis_S37_bc32__testmultiplegenomes.RAST.CDS.3722.
- CTP + H+ + 1,2-didodecanoyl-sn-glycerol 3-phosphate -> CDP-1,2-didodecanoylglycerol + Diphosphate in the cytosol. CDP-diacylglycerol synthetase (n-C12:0) (EC 2.7.7.41), encoded by Pseudomonas_E_iridis_S37_bc32__testmultiplegenomes.RAST.CDS.3801.
- CDP-1,2-didodecanoylglycerol + Glycerol 3-phosphate -> CMP + H+ + Phosphatidylglycerophosphate (didodecanoyl, n-C12:0) in the cytosol. Phosphatidylglycerol synthase (n-C12:0) (EC 2.7.8.5), encoded by Pseudomonas_E_iridis_S37_bc32__testmultiplegenomes.RAST.CDS.1834.
- H2O + Phosphatidylglycerophosphate (didodecanoyl, n-C12:0) -> Phosphatidylglycerol (didodecanoyl, n-C12:0) + phosphate in the cytosol. phosphatidylglycerol phosphate phosphatase (n-C14:0) (EC 3.1.3.27), encoded by Pseudomonas_E_iridis_S37_bc32__testmultiplegenomes.RAST.CDS.5713.
- CDP-1,2-didodecanoylglycerol + L-serine -> CMP + H+ + phosphatidylserine (didodecanoyl, n-C12:0) in the cytosol. Phosphatidylserine syntase (n-C12:0) (EC 2.7.8.8), encoded by Pseudomonas_E_iridis_S37_bc32__testmultiplegenomes.RAST.CDS.1990 or Pseudomonas_E_iridis_S37_bc32__testmultiplegenomes.RAST.CDS.143.
- H+ + phosphatidylserine (didodecanoyl, n-C12:0) -> CO2 + phosphatidylethanolamine (didodecanoyl, n-C12:0) in the cytosol. Phosphatidylserine decarboxylase (n-C12:0) (EC 4.1.1.65), encoded by Pseudomonas_E_iridis_S37_bc32__testmultiplegenomes.RAST.CDS.4425.
- 1,2-Diacyl-sn-glycerol (ditetradecanoyl, n-C14:0) + ATP -> ADP + H+ + 1,2-ditetradecanoyl-sn-glycerol 3-phosphate in the cytosol. diacylglycerol kinase (n-C14:0), encoded by Pseudomonas_E_iridis_S37_bc32__testmultiplegenomes.RAST.CDS.3722.
- CTP + H+ + 1,2-ditetradecanoyl-sn-glycerol 3-phosphate -> CDP-1,2-ditetradecanoylglycerol + Diphosphate in the cytosol. CDP-diacylglycerol synthetase (n-C14:0) (EC 2.7.7.41), encoded by Pseudomonas_E_iridis_S37_bc32__testmultiplegenomes.RAST.CDS.3801.
- CDP-1,2-ditetradecanoylglycerol + Glycerol 3-phosphate -> CMP + H+ + Phosphatidylglycerophosphate (ditetradecanoyl, n-C14:0) in the cytosol. Phosphatidylglycerol synthase (n-C14:0), encoded by Pseudomonas_E_iridis_S37_bc32__testmultiplegenomes.RAST.CDS.1834.
- H2O + Phosphatidylglycerophosphate (ditetradecanoyl, n-C14:0) -> Phosphatidylglycerol (ditetradecanoyl, n-C14:0) + phosphate in the cytosol. phosphatidylglycerol phosphate phosphatase (n-C14:0), encoded by Pseudomonas_E_iridis_S37_bc32__testmultiplegenomes.RAST.CDS.5713.
- CDP-1,2-ditetradecanoylglycerol + L-serine -> CMP + H+ + phosphatidylserine (ditetradecanoyl, n-C14:0) in the cytosol. Phosphatidylserine syntase (n-C14:0), encoded by Pseudomonas_E_iridis_S37_bc32__testmultiplegenomes.RAST.CDS.143 or Pseudomonas_E_iridis_S37_bc32__testmultiplegenomes.RAST.CDS.1990.
- H+ + phosphatidylserine (ditetradecanoyl, n-C14:0) -> CO2 + phosphatidylethanolamine (ditetradecanoyl, n-C14:0) in the cytosol. Phosphatidylserine decarboxylase (n-C14:0), encoded by Pseudomonas_E_iridis_S37_bc32__testmultiplegenomes.RAST.CDS.4425.
- 1,2-Diacyl-sn-glycerol (ditetradec-7-enoyl, n-C14:1) + ATP -> ADP + H+ + 1,2-ditetradec-7-enoyl-sn-glycerol 3-phosphate in the cytosol. diacylglycerol kinase (n-C14:1), encoded by Pseudomonas_E_iridis_S37_bc32__testmultiplegenomes.RAST.CDS.3722.
- CTP + H+ + 1,2-ditetradec-7-enoyl-sn-glycerol 3-phosphate -> CDP-1,2-ditetradec-7-enoylglycerol + Diphosphate in the cytosol. CDP-diacylglycerol synthetase (n-C14:1) (EC 2.7.7.41), encoded by Pseudomonas_E_iridis_S37_bc32__testmultiplegenomes.RAST.CDS.3801.
- CDP-1,2-ditetradec-7-enoylglycerol + Glycerol 3-phosphate -> CMP + H+ + Phosphatidylglycerophosphate (ditetradec-7-enoyl, n-C14:1) in the cytosol. Phosphatidylglycerol synthase (n-C14:1), encoded by Pseudomonas_E_iridis_S37_bc32__testmultiplegenomes.RAST.CDS.1834.
- H2O + Phosphatidylglycerophosphate (ditetradec-7-enoyl, n-C14:1) -> Phosphatidylglycerol (ditetradec-7-enoyl, n-C14:1) + phosphate in the cytosol. phosphatidylglycerol phosphate phosphatase (n-C14:1), encoded by Pseudomonas_E_iridis_S37_bc32__testmultiplegenomes.RAST.CDS.5713.
- CDP-1,2-ditetradec-7-enoylglycerol + L-serine -> CMP + H+ + phosphatidylserine (ditetradec-7-enoyl, n-C14:1) in the cytosol. Phosphatidylserine syntase (n-C14:1), encoded by Pseudomonas_E_iridis_S37_bc32__testmultiplegenomes.RAST.CDS.143 or Pseudomonas_E_iridis_S37_bc32__testmultiplegenomes.RAST.CDS.1990.
- H+ + phosphatidylserine (ditetradec-7-enoyl, n-C14:1) -> CO2 + phosphatidylethanolamine (ditetradec-7-enoyl, n-C14:1) in the cytosol. Phosphatidylserine decarboxylase (n-C14:1), encoded by Pseudomonas_E_iridis_S37_bc32__testmultiplegenomes.RAST.CDS.4425.
- 1,2-Diacyl-sn-glycerol (dihexadecanoyl, n-C16:0) + ATP -> ADP + H+ + 1,2-dihexadecanoyl-sn-glycerol 3-phosphate in the cytosol. diacylglycerol kinase (n-C16:0) (EC 2.7.1.107), encoded by Pseudomonas_E_iridis_S37_bc32__testmultiplegenomes.RAST.CDS.3722.
- CTP + H+ + 1,2-dihexadecanoyl-sn-glycerol 3-phosphate -> CDP-1,2-dihexadecanoylglycerol + Diphosphate in the cytosol. CDP-diacylglycerol synthetase (n-C16:0) (EC 2.7.7.41), encoded by Pseudomonas_E_iridis_S37_bc32__testmultiplegenomes.RAST.CDS.3801.
- CDP-1,2-dihexadecanoylglycerol + Glycerol 3-phosphate -> CMP + H+ + Phosphatidylglycerophosphate (dihexadecanoyl, n-C16:0) in the cytosol. Phosphatidylglycerol synthase (n-C16:0) (EC 2.7.8.5), encoded by Pseudomonas_E_iridis_S37_bc32__testmultiplegenomes.RAST.CDS.1834.
- H2O + Phosphatidylglycerophosphate (dihexadecanoyl, n-C16:0) -> Phosphatidylglycerol (dihexadecanoyl, n-C16:0) + phosphate in the cytosol. phosphatidylglycerol phosphate phosphatase (n-C16:0) (EC 3.1.3.27), encoded by Pseudomonas_E_iridis_S37_bc32__testmultiplegenomes.RAST.CDS.5713.
- CDP-1,2-dihexadecanoylglycerol + L-serine -> CMP + H+ + phosphatidylserine (dihexadecanoyl, n-C16:0) in the cytosol. Phosphatidylserine syntase (n-C16:0) (EC 2.7.8.8), encoded by Pseudomonas_E_iridis_S37_bc32__testmultiplegenomes.RAST.CDS.1990 or Pseudomonas_E_iridis_S37_bc32__testmultiplegenomes.RAST.CDS.143.
- H+ + phosphatidylserine (dihexadecanoyl, n-C16:0) -> CO2 + phosphatidylethanolamine (dihexadecanoyl, n-C16:0) in the cytosol. Phosphatidylserine decarboxylase (n-C16:0) (EC 4.1.1.65), encoded by Pseudomonas_E_iridis_S37_bc32__testmultiplegenomes.RAST.CDS.4425.
- 1,2-Diacyl-sn-glycerol (dihexadec-9-enoyl, n-C16:1) + ATP -> ADP + H+ + 1,2-dihexadec-9-enoyl-sn-glycerol 3-phosphate in the cytosol. diacylglycerol kinase (n-C16:1), encoded by Pseudomonas_E_iridis_S37_bc32__testmultiplegenomes.RAST.CDS.3722.
- CTP + H+ + 1,2-dihexadec-9-enoyl-sn-glycerol 3-phosphate -> CDP-1,2-dihexadec-9-enoylglycerol + Diphosphate in the cytosol. CDP-diacylglycerol synthetase (n-C16:1) (EC 2.7.7.41), encoded by Pseudomonas_E_iridis_S37_bc32__testmultiplegenomes.RAST.CDS.3801.
- CDP-1,2-dihexadec-9-enoylglycerol + Glycerol 3-phosphate -> CMP + H+ + Phosphatidylglycerophosphate (dihexadec-9-enoyl, n-C16:1) in the cytosol. Phosphatidylglycerol synthase (n-C16:1) (EC 2.7.8.5), encoded by Pseudomonas_E_iridis_S37_bc32__testmultiplegenomes.RAST.CDS.1834.
- H2O + Phosphatidylglycerophosphate (dihexadec-9-enoyl, n-C16:1) -> Phosphatidylglycerol (dihexadec-9-enoyl, n-C16:1) + phosphate in the cytosol. phosphatidylglycerol phosphate phosphatase (n-C16:1) (EC 3.1.3.27), encoded by Pseudomonas_E_iridis_S37_bc32__testmultiplegenomes.RAST.CDS.5713.
- CDP-1,2-dihexadec-9-enoylglycerol + L-serine -> CMP + H+ + phosphatidylserine (dihexadec-9-enoyl, n-C16:1) in the cytosol. Phosphatidylserine syntase (n-C16:1) (EC 2.7.8.8), encoded by Pseudomonas_E_iridis_S37_bc32__testmultiplegenomes.RAST.CDS.143 or Pseudomonas_E_iridis_S37_bc32__testmultiplegenomes.RAST.CDS.1990.
- H+ + phosphatidylserine (dihexadec-9-enoyl, n-C16:1) -> CO2 + phosphatidylethanolamine (dihexadec-9enoyl, n-C16:1) in the cytosol. Phosphatidylserine decarboxylase (n-C16:1) (EC 4.1.1.65), encoded by Pseudomonas_E_iridis_S37_bc32__testmultiplegenomes.RAST.CDS.4425.
- 1,2-Diacyl-sn-glycerol (dioctadecanoyl, n-C18:0) + ATP -> ADP + H+ + 1,2-dioctadecanoyl-sn-glycerol 3-phosphate in the cytosol. diacylglycerol kinase (n-C18:0), encoded by Pseudomonas_E_iridis_S37_bc32__testmultiplegenomes.RAST.CDS.3722.
- CTP + H+ + 1,2-dioctadecanoyl-sn-glycerol 3-phosphate -> CDP-1,2-dioctadecanoylglycerol + Diphosphate in the cytosol. CDP-diacylglycerol synthetase (n-C18:0) (EC 2.7.7.41), encoded by Pseudomonas_E_iridis_S37_bc32__testmultiplegenomes.RAST.CDS.3801.
- CDP-1,2-dioctadecanoylglycerol + Glycerol 3-phosphate -> CMP + H+ + Phosphatidylglycerophosphate (dioctadecanoyl, n-C18:0) in the cytosol. Phosphatidylglycerol synthase (n-C18:0) (EC 2.7.8.5), encoded by Pseudomonas_E_iridis_S37_bc32__testmultiplegenomes.RAST.CDS.1834.
- H2O + Phosphatidylglycerophosphate (dioctadecanoyl, n-C18:0) -> Phosphatidylglycerol (dioctadecanoyl, n-C18:0) + phosphate in the cytosol. phosphatidylglycerol phosphate phosphatase (n-C18:0) (EC 3.1.3.27), encoded by Pseudomonas_E_iridis_S37_bc32__testmultiplegenomes.RAST.CDS.5713.
- 2 Phosphatidylglycerol (dioctadecanoyl, n-C18:0) <-> cardiolipin (tetraoctadecanoyl, n-C18:0) + Glycerol in the cytosol. stearoyl-cardiolipin synthase, no gene assigned.
- ATP + Glycerol -> ADP + Glycerol 3-phosphate + H+ in the cytosol. Glycerol Kinase (EC 2.7.1.30), encoded by Pseudomonas_E_iridis_S37_bc32__testmultiplegenomes.RAST.CDS.4191 or Pseudomonas_E_iridis_S37_bc32__testmultiplegenomes.RAST.CDS.410.
- Dodecanoyl-ACP (n-C12:0ACP) + Glycerol 3-phosphate -> 1-acyl-sn-glycerol 3-phosphate(2-) + acyl carrier protein in the cytosol. glycerol-3-phosphate acyltransferase (C12:0) (EC 2.3.1.15), encoded by Pseudomonas_E_iridis_S37_bc32__testmultiplegenomes.RAST.CDS.3824 or (Pseudomonas_E_iridis_S37_bc32__testmultiplegenomes.RAST.CDS.4499 or Pseudomonas_E_iridis_S37_bc32__testmultiplegenomes.RAST.CDS.820 or Pseudomonas_E_iridis_S37_bc32__testmultiplegenomes.RAST.CDS.4498).
- 1-acyl-sn-glycerol 3-phosphate(2-) + H2O -> laurate + Glycerol 3-phosphate + H+ in the cytosol. Lysophospholipase L1 (2-acylglycerophosphotidate, n-C12:0), encoded by Pseudomonas_E_iridis_S37_bc32__testmultiplegenomes.RAST.CDS.5326 or Pseudomonas_E_iridis_S37_bc32__testmultiplegenomes.RAST.CDS.605.
- Glycerol 3-phosphate + Myristoyl-ACP (n-C14:0ACP) -> 1-tetradecanoyl-sn-glycerol 3-phosphate + acyl carrier protein in the cytosol. glycerol-3-phosphate acyltransferase (C14:0) (EC 2.3.1.15), encoded by Pseudomonas_E_iridis_S37_bc32__testmultiplegenomes.RAST.CDS.3824.
- 1-tetradecanoyl-sn-glycerol 3-phosphate + Myristoyl-ACP (n-C14:0ACP) -> acyl carrier protein + 1,2-ditetradecanoyl-sn-glycerol 3-phosphate in the cytosol. 1-tetradecanoyl-sn-glycerol 3-phosphate O-acyltransferase (n-C14:0) (EC 2.3.1.51), encoded by Pseudomonas_E_iridis_S37_bc32__testmultiplegenomes.RAST.CDS.3615 or Pseudomonas_E_iridis_S37_bc32__testmultiplegenomes.RAST.CDS.3161 or Pseudomonas_E_iridis_S37_bc32__testmultiplegenomes.RAST.CDS.4917.
- CoA + Palmitoyl-ACP (n-C16:0ACP) <-> acyl carrier protein + Palmitoyl-CoA (n-C16:0CoA) in the cytosol. hexadecanoyl-ACP[acyl-carrier-protein] transferase, encoded by Pseudomonas_E_iridis_S37_bc32__testmultiplegenomes.RAST.CDS.5428 or Pseudomonas_E_iridis_S37_bc32__testmultiplegenomes.RAST.CDS.818.
- CoA + Octadecanoyl-ACP (n-C18:0ACP) <-> acyl carrier protein + Stearoyl-CoA (n-C18:0CoA) in the cytosol. stearyl-ACP[acyl-carrier-protein] transferase, encoded by Pseudomonas_E_iridis_S37_bc32__testmultiplegenomes.RAST.CDS.5428 or Pseudomonas_E_iridis_S37_bc32__testmultiplegenomes.RAST.CDS.818.
- CoA + Myristoyl-ACP (n-C14:0ACP) <-> acyl carrier protein + Tetradecanoyl-CoA (n-C14:0CoA) in the cytosol. tetradecanoyl-ACP[acyl-carrier-protein] transferase, encoded by Pseudomonas_E_iridis_S37_bc32__testmultiplegenomes.RAST.CDS.5428 or Pseudomonas_E_iridis_S37_bc32__testmultiplegenomes.RAST.CDS.818.
- 1-tetradecanoyl-sn-glycerol 3-phosphate + H2O -> Glycerol 3-phosphate + H+ + tetradecanoate (n-C14:0) in the cytosol. Lysophospholipase L1 (2-acylglycerophosphotidate, n-C14:0), encoded by Pseudomonas_E_iridis_S37_bc32__testmultiplegenomes.RAST.CDS.5326 or Pseudomonas_E_iridis_S37_bc32__testmultiplegenomes.RAST.CDS.605.
- Glycerol 3-phosphate + cis-tetradec-7-enoyl-[acyl-carrier protein] (n-C14:1) -> 1-tetradec-7-enoyl-sn-glycerol 3-phosphate + acyl carrier protein in the cytosol. glycerol-3-phosphate acyltransferase (C14:1) (EC 2.3.1.15), encoded by Pseudomonas_E_iridis_S37_bc32__testmultiplegenomes.RAST.CDS.3824 or (Pseudomonas_E_iridis_S37_bc32__testmultiplegenomes.RAST.CDS.820 or Pseudomonas_E_iridis_S37_bc32__testmultiplegenomes.RAST.CDS.4499 or Pseudomonas_E_iridis_S37_bc32__testmultiplegenomes.RAST.CDS.4498).
- 1-tetradec-7-enoyl-sn-glycerol 3-phosphate + H2O -> Glycerol 3-phosphate + H+ + tetradecenoate (n-C14:1) in the cytosol. Lysophospholipase L1 (2-acylglycerophosphotidate, n-C14:1), encoded by Pseudomonas_E_iridis_S37_bc32__testmultiplegenomes.RAST.CDS.5326 or Pseudomonas_E_iridis_S37_bc32__testmultiplegenomes.RAST.CDS.605.
- Glycerol 3-phosphate + Palmitoyl-ACP (n-C16:0ACP) -> 1-hexadecanoyl-sn-glycerol 3-phosphate + acyl carrier protein in the cytosol. glycerol-3-phosphate acyltransferase (C16:0) (EC 2.3.1.15), encoded by Pseudomonas_E_iridis_S37_bc32__testmultiplegenomes.RAST.CDS.3824 or (Pseudomonas_E_iridis_S37_bc32__testmultiplegenomes.RAST.CDS.4498 or Pseudomonas_E_iridis_S37_bc32__testmultiplegenomes.RAST.CDS.4499 or Pseudomonas_E_iridis_S37_bc32__testmultiplegenomes.RAST.CDS.820).
- 1-hexadecanoyl-sn-glycerol 3-phosphate + H2O -> Glycerol 3-phosphate + H+ + Hexadecanoate (n-C16:0) in the cytosol. Lysophospholipase L1 (2-acylglycerophosphotidate, n-C16:0), encoded by Pseudomonas_E_iridis_S37_bc32__testmultiplegenomes.RAST.CDS.5326 or Pseudomonas_E_iridis_S37_bc32__testmultiplegenomes.RAST.CDS.605.
- Glycerol 3-phosphate + cis-hexadec-9-enoyl-[acyl-carrier protein] (n-C16:1) -> 1-hexadec-9-enoyl-sn-glycerol 3-phosphate + acyl carrier protein in the cytosol. glycerol-3-phosphate acyltransferase (C16:1) (EC 2.3.1.15), encoded by Pseudomonas_E_iridis_S37_bc32__testmultiplegenomes.RAST.CDS.3824.
- 1-hexadec-9-enoyl-sn-glycerol 3-phosphate + H2O -> Glycerol 3-phosphate + H+ + Hexadecenoate (n-C16:1) in the cytosol. Lysophospholipase L1 (2-acylglycerophosphotidate, n-C16:1), encoded by Pseudomonas_E_iridis_S37_bc32__testmultiplegenomes.RAST.CDS.5326 or Pseudomonas_E_iridis_S37_bc32__testmultiplegenomes.RAST.CDS.605.
- Glycerol 3-phosphate + Octadecanoyl-ACP (n-C18:0ACP) -> 1-octadecanoyl-sn-glycerol 3-phosphate + acyl carrier protein in the cytosol. glycerol-3-phosphate acyltransferase (C18:0) (EC 2.3.1.15), encoded by Pseudomonas_E_iridis_S37_bc32__testmultiplegenomes.RAST.CDS.3824.
- 1-octadecanoyl-sn-glycerol 3-phosphate + Octadecanoyl-ACP (n-C18:0ACP) -> acyl carrier protein + 1,2-dioctadecanoyl-sn-glycerol 3-phosphate in the cytosol. 1-octadecanoyl-sn-glycerol 3-phosphate O-acyltransferase (n-C18:0) (EC 2.3.1.51), no gene assigned.
- 1-octadecanoyl-sn-glycerol 3-phosphate + H2O -> Glycerol 3-phosphate + H+ + octadecanoate (n-C18:0) in the cytosol. Lysophospholipase L1 (2-acylglycerophosphotidate, n-C18:0), encoded by Pseudomonas_E_iridis_S37_bc32__testmultiplegenomes.RAST.CDS.605 or Pseudomonas_E_iridis_S37_bc32__testmultiplegenomes.RAST.CDS.5326.
- Glycerol 3-phosphate + cis-octadec-11-enoyl-[acyl-carrier protein] (n-C18:1) -> 1-octadec-11-enoyl-sn-glycerol 3-phosphate + acyl carrier protein in the cytosol. glycerol-3-phosphate acyltransferase (C18:1) (EC 2.3.1.15), encoded by Pseudomonas_E_iridis_S37_bc32__testmultiplegenomes.RAST.CDS.3824.
- 1-octadec-11-enoyl-sn-glycerol 3-phosphate + cis-octadec-11-enoyl-[acyl-carrier protein] (n-C18:1) -> acyl carrier protein + 1,2-dioctadec-11-enoyl-sn-glycerol 3-phosphate in the cytosol. 1-octadec-7-enoyl-sn-glycerol 3-phosphate O-acyltransferase (n-C18:1) (EC 2.3.1.51), encoded by Pseudomonas_E_iridis_S37_bc32__testmultiplegenomes.RAST.CDS.3615 or Pseudomonas_E_iridis_S37_bc32__testmultiplegenomes.RAST.CDS.3161 or Pseudomonas_E_iridis_S37_bc32__testmultiplegenomes.RAST.CDS.4917.
- CTP + H+ + 1,2-dioctadec-11-enoyl-sn-glycerol 3-phosphate -> CDP-1,2-dioctadec-11-enoylglycerol + Diphosphate in the cytosol. CDP-diacylglycerol synthetase (n-C18:1) (EC 2.7.7.41), encoded by Pseudomonas_E_iridis_S37_bc32__testmultiplegenomes.RAST.CDS.3801.
- CDP-1,2-dioctadec-11-enoylglycerol + Glycerol 3-phosphate -> CMP + H+ + Phosphatidylglycerophosphate (dioctadec-11-enoyl, n-C18:1) in the cytosol. Phosphatidylglycerol synthase (n-C18:1) (EC 2.7.8.5), encoded by Pseudomonas_E_iridis_S37_bc32__testmultiplegenomes.RAST.CDS.1834.
- H2O + Phosphatidylglycerophosphate (dioctadec-11-enoyl, n-C18:1) -> Phosphatidylglycerol (dioctadec-11-enoyl, n-C18:1) + phosphate in the cytosol. phosphatidylglycerol phosphate phosphatase (n-C18:1) (EC 3.1.3.27), encoded by Pseudomonas_E_iridis_S37_bc32__testmultiplegenomes.RAST.CDS.5713.
- CDP-1,2-dioctadec-11-enoylglycerol + L-serine -> CMP + H+ + phosphatidylserine (dioctadec-11-enoyl, n-C18:1) in the cytosol. Phosphatidylserine syntase (n-C18:1) (EC 2.7.8.8), encoded by Pseudomonas_E_iridis_S37_bc32__testmultiplegenomes.RAST.CDS.143 or Pseudomonas_E_iridis_S37_bc32__testmultiplegenomes.RAST.CDS.1990.
- H+ + phosphatidylserine (dioctadec-11-enoyl, n-C18:1) -> CO2 + phosphatidylethanolamine (dioctadec-11-enoyl, n-C18:1) in the cytosol. Phosphatidylserine decarboxylase (n-C18:1) (EC 4.1.1.65), encoded by Pseudomonas_E_iridis_S37_bc32__testmultiplegenomes.RAST.CDS.4425.
- 1-octadec-11-enoyl-sn-glycerol 3-phosphate + H2O -> Glycerol 3-phosphate + H+ + octadecenoate (n-C18:1) in the cytosol. Lysophospholipase L1 (2-acylglycerophosphotidate, n-C18:1), encoded by Pseudomonas_E_iridis_S37_bc32__testmultiplegenomes.RAST.CDS.5326 or Pseudomonas_E_iridis_S37_bc32__testmultiplegenomes.RAST.CDS.605.
- fa4coa,Anteiso-C15:0 CoA Anteisopentadecanoyl-CoA + Glycerol 3-phosphate + H+ -> 1-anteisopentadecanoyl-sn-glycerol 3-phosphate (12-methyl-tetradecanoyl, anteiso-C15) + CoA in the cytosol. anteisopentadecanoyl-glycerol-3-phosphate O-acyltransferase, encoded by Pseudomonas_E_iridis_S37_bc32__testmultiplegenomes.RAST.CDS.3824.
- fa12coa,Anteiso-C17:0 CoA Anteisoheptadecanoyl-CoA + Glycerol 3-phosphate -> 1-anteisoheptadecanoyl-sn-glycerol 3-phosphate (14-methyl-hexadecanoyl, anteiso-C17) + CoA in the cytosol. anteisoheptadecanoyl-glycerol-3-phosphate O-acyltransferase, encoded by Pseudomonas_E_iridis_S37_bc32__testmultiplegenomes.RAST.CDS.3824.
- Glycerol 3-phosphate + H+ + fa1coa,Iso-C14:0 CoA Isotetradecanoyl-CoA -> 1-isotetradecanoyl-sn-glycerol 3-phosphate (12-methyl-tridecanoyl, iso-C14) + CoA in the cytosol. isotetradecanoyl-glycerol-3-phosphate O-acyltransferase, encoded by Pseudomonas_E_iridis_S37_bc32__testmultiplegenomes.RAST.CDS.3824.
- Glycerol 3-phosphate + H+ + fa3coa,Iso-C15:0 CoA Isopentadecanoyl-CoA -> 1-isopentadecanoyl-sn-glycerol 3-phosphate (13-methyl-tetradecanoyl, iso-C15) + CoA in the cytosol. isopentadecanoyl-glycerol-3-phosphate O-acyltransferase, encoded by Pseudomonas_E_iridis_S37_bc32__testmultiplegenomes.RAST.CDS.3824.
- Glycerol 3-phosphate + H+ + fa6coa,Iso-C16:0 CoA Isohexadecanoyl-CoA -> 1-isohexadecanoyl-sn-glycerol 3-phosphate (14-methyl-pentadecanoyl, iso-C16) + CoA in the cytosol. isohexadecanoyl-glycerol-3-phosphate O-acyltransferase, encoded by Pseudomonas_E_iridis_S37_bc32__testmultiplegenomes.RAST.CDS.3824.
- Glycerol 3-phosphate + fa11coa, Iso-C17:0 CoA Isoheptadecanoyl-CoA -> 1-isoheptadecanoyl-sn-glycerol 3-phosphate (15-methyl-hexadecanoyl, iso-C17) + CoA in the cytosol. isoheptadecanoyl-glycerol-3-phosphate O-acyltransferase, encoded by Pseudomonas_E_iridis_S37_bc32__testmultiplegenomes.RAST.CDS.3824.
- Glycerol 3-phosphate + NAD+ <-> Dihydroxyacetone phosphate + H+ + NADH in the cytosol. Glycerol-3-Phosphate Dehydrogenase (NAD) (EC 1.1.1.8, 1.1.1.94), encoded by Pseudomonas_E_iridis_S37_bc32__testmultiplegenomes.RAST.CDS.761.
- Dihydroxyacetone phosphate + H2O -> glycerone + phosphate in the cytosol. Alkaline Phosphatase (EC 3.1.3, 3.1.3.1, 3.1.3.2), encoded by Pseudomonas_E_iridis_S37_bc32__testmultiplegenomes.RAST.CDS.5750.
- Glycerol 3-phosphate + NADP+ -> Dihydroxyacetone phosphate + H+ + NADPH in the cytosol. glycerol-3-phosphate dehydrogenase (NADP) (EC 1.1.1.94), encoded by Pseudomonas_E_iridis_S37_bc32__testmultiplegenomes.RAST.CDS.761.
- Glycerol 3-phosphate + Ubiquinone-8 -> Dihydroxyacetone phosphate + Ubiquinol-8 in the cytosol. glycerol-3-phosphate dehydrogenase (ubiquinone-8), encoded by Pseudomonas_E_iridis_S37_bc32__testmultiplegenomes.RAST.CDS.408 or Pseudomonas_E_iridis_S37_bc32__testmultiplegenomes.RAST.CDS.4192.
- Glycerol 3-phosphate + Menaquinone 8 -> Dihydroxyacetone phosphate + Menaquinol 8 in the cytosol. glycerol-3-phosphate dehydrogenase (menaquinone-8), encoded by Pseudomonas_E_iridis_S37_bc32__testmultiplegenomes.RAST.CDS.4192 or Pseudomonas_E_iridis_S37_bc32__testmultiplegenomes.RAST.CDS.408.
- 2-Demethylmenaquinone 8 + Glycerol 3-phosphate -> 2-Demethylmenaquinol 8 + Dihydroxyacetone phosphate in the cytosol. glycerol-3-phosphate dehydrogenase (demethylmenaquinone-8) (EC 1.1.99.5), encoded by Pseudomonas_E_iridis_S37_bc32__testmultiplegenomes.RAST.CDS.408 or Pseudomonas_E_iridis_S37_bc32__testmultiplegenomes.RAST.CDS.4192.
- FAD + Glycerol 3-phosphate -> Dihydroxyacetone phosphate + FADH2 in the cytosol. glycerol 3 phosphate dehydrogenase FAD irreversible, encoded by Pseudomonas_E_iridis_S37_bc32__testmultiplegenomes.RAST.CDS.4192 or Pseudomonas_E_iridis_S37_bc32__testmultiplegenomes.RAST.CDS.408.
- CDP-1,2-dianteisopentadecanoylglycerol (12-methyl-tetradecanoyl, anteiso-C15) + Glycerol 3-phosphate -> CMP + H+ + Phosphatidylglycerophosphate (12-methyl-tetradecanoyl, anteiso-C15) in the cytosol. anteisopentadecanoyl-CDPdiacylglycerolsn-glycerol-3-phosphate 3-phosphatidyltransferase, encoded by Pseudomonas_E_iridis_S37_bc32__testmultiplegenomes.RAST.CDS.1834.
- H2O + Phosphatidylglycerophosphate (12-methyl-tetradecanoyl, anteiso-C15) -> Phosphatidylglycerol (12-methyl-tetradecanoyl, anteiso-C15) + phosphate in the cytosol. anteisopentadecanoyl-Phosphatidylglycerophosphate phosphohydrolase, encoded by Pseudomonas_E_iridis_S37_bc32__testmultiplegenomes.RAST.CDS.5713.
- CDP-1,2-dianteisoheptadecanoylglycerol (14-methyl-hexadecanoyl, anteiso-C17) + Glycerol 3-phosphate -> CMP + H+ + Phosphatidylglycerophosphate (14-methyl-hexadecanoyl, anteiso-C17) in the cytosol. anteisoheptadecanoyl-CDPdiacylglycerolsn-glycerol-3-phosphate 3-phosphatidyltransferase, encoded by Pseudomonas_E_iridis_S37_bc32__testmultiplegenomes.RAST.CDS.1834.
- H2O + Phosphatidylglycerophosphate (14-methyl-hexadecanoyl, anteiso-C17) -> Phosphatidylglycerol (14-methyl-hexadecanoyl, anteiso-C17) + phosphate in the cytosol. anteisoheptadecanoyl-Phosphatidylglycerophosphate phosphohydrolase, encoded by Pseudomonas_E_iridis_S37_bc32__testmultiplegenomes.RAST.CDS.5713.
- CDP-1,2-diisotetradecanoylglycerol (12-methyl-tridecanoyl, iso-C14) + Glycerol 3-phosphate -> CMP + H+ + Phosphatidylglycerophosphate (12-methyltridecanoyl, iso-C14) in the cytosol. isotetradecanoyl-CDPdiacylglycerolsn-glycerol-3-phosphate 3-phosphatidyltransferase, encoded by Pseudomonas_E_iridis_S37_bc32__testmultiplegenomes.RAST.CDS.1834.

Subsystem: Glycerophospholipid metabolism